Glutathione metabolism in Ralstonia solanacearum CFBP2957
Subsystem of Path2Models BMID000000140953, a genome-scale metabolic model of Ralstonia solanacearum CFBP2957. It holds 11 reactions and 19 genes.
The model assigns no subsystems; reactions are grouped by the KEGG pathway of their KEGG reaction, so a group may be only a fragment of its pathway. Arrows are two-way because the pipeline did not curate directions.

- H2O + R-S-Glutathione <-> H(+) + R-S-Cysteinylglycine + L-glutamate in the intracellular. (5-Glutamyl)-peptide:amino-acid 5-glutamyltransferase (EC 2.3.2.2), encoded by RCFBP_10535 or RCFBP_10899.
- H2O + R-S-Cysteinylglycine <-> S-alkyl-L-cysteine + glycine in the intracellular. R04951 (EC 3.4.11.1, 3.4.11.2, 3.4.11.23, 3.4.13.-), encoded by RCFBP_11269 or RCFBP_11011.
- H(+) + glutathione + ADP + phosphate <-> glycine + ATP + L-gamma-glutamyl-L-cysteinate(1-) in the intracellular. gamma-L-glutamyl-L-cysteine:glycine ligase (ADP-forming) (EC 6.3.2.3), encoded by RCFBP_21142.
- H(+) + L-gamma-glutamyl-L-cysteinate(1-) + ADP + phosphate <-> ATP + L-cysteine zwitterion + L-glutamate in the intracellular. L-glutamate:L-cysteine gamma-ligase (ADP-forming) (EC 6.3.2.2), encoded by RCFBP_21143.
- H2O + L-cysteinylglycine <-> glycine + L-cysteine zwitterion in the intracellular. L-cysteinylglycine dipeptidase (EC 3.4.11.1, 3.4.11.2, 3.4.11.23, 3.4.13.-, 3.4.13.18, 3.4.13.3), encoded by RCFBP_11269 or RCFBP_11011.
- H2O + glutathione <-> L-cysteinylglycine + L-glutamate in the intracellular. glutathione gamma-glutamylaminopeptidase (EC 2.3.2.2, 3.4.11.4, 3.4.19.13), encoded by RCFBP_10535 or RCFBP_10899.
- H(+) + an L-amino acid + glutathione <-> 5-L-glutamyl amino acid + L-cysteinylglycine in the intracellular. glutathione:L-amino-acid 5-glutamyltransferase (EC 2.3.2.2), encoded by RCFBP_10535 or RCFBP_10899.
- CO(2) + 2-oxoglutarate + NADPH <-> NADP(+) + isocitrate(3-) in the intracellular. Isocitrate:NADP+ oxidoreductase (decarboxylating) (EC 1.1.1.42), encoded by RCFBP_10910.
- H(+) + glutathione disulfide(2-) + NADPH <-> NADP(+) + 2 glutathione in the intracellular. glutathione:NADP+ oxidoreductase (EC 1.6.4.2, 1.8.1.7), encoded by RCFBP_21433.
- hydrogen peroxide + 2 glutathione <-> glutathione disulfide(2-) + 2 H2O in the intracellular. glutathione:hydrogen-peroxide oxidoreductase (EC 1.11.1.9), encoded by RCFBP_10774 or RCFBP_21184.
- hexyl group + R-S-Glutathione <-> glutathione + RX in the intracellular. RX:glutathione R-transferase (EC 2.5.1.18), encoded by RCFBP_10158 or RCFBP_10378 or RCFBP_10729 or RCFBP_11364 or RCFBP_11372 or RCFBP_11802 or RCFBP_20598 or RCFBP_20865 or RCFBP_21358.

Genes: RCFBP_11269, RCFBP_11011, RCFBP_10535, RCFBP_10899, RCFBP_10774, RCFBP_21184, RCFBP_10910, RCFBP_21142, RCFBP_21143, RCFBP_10158, RCFBP_10378, RCFBP_10729, RCFBP_11364, RCFBP_11372, RCFBP_11802, RCFBP_20598, RCFBP_20865, RCFBP_21358, RCFBP_21433